bja00350 in an organism or community that the file does not name
Subsystem of Supplementary_file_-_S4 (zoey-rw/soil_microbe_GEMs), a genome-scale metabolic model of an organism or community that the file does not name. It holds 12 reactions and 10 genes.

1. 4-Hydroxyphenylpyruvate:oxygen oxidoreductase (hydroxylating,decarboxylating), EC 1.13.11.27
   O2 + 3-(4-Hydroxyphenyl)pyruvate -> CO2 + Homogentisate  (cytoplasm)
   Genes: bll0339 or bll1053

2. Gentisate aldehyde synthase, EC 4.1.1.-
   NADPH + O2 + Homogentisate -> H2O + H+ + NADP+ + CO2 + Gentisate aldehyde  (cytoplasm)

3. Gentisate aldehyde:NAD+ oxidoreductase, EC 1.2.1.29
   H2O + NAD+ + Gentisate aldehyde -> 2 H+ + NADH + 2,5-Dihydroxybenzoate  (cytoplasm)

4. Gentisate:oxygen 1,2-oxidoreductase (decyclizing), EC 1.13.11.4
   O2 + 2,5-Dihydroxybenzoate -> H+ + Maleylpyruvate  (cytoplasm)
   Genes: blr0110 or blr3412

5. 3-Maleylpyruvate cis-trans-isomerase, EC 5.2.1.2, 5.2.1.4
   Maleylpyruvate -> 3-Fumarylpyruvate  (cytoplasm)
   Genes: bll0109

6. 3-fumarylpyruvate fumarylhydrolase, EC 3.7.1.5
   H2O + 3-Fumarylpyruvate -> H+ + Pyruvate + Fumarate  (cytoplasm)
   Genes: blr5933

7. Homogentisate:oxygen 1,2-oxidoreductase (decyclizing), EC 1.13.11.5
   O2 + Homogentisate -> H+ + 4-Maleylacetoacetate  (cytoplasm)
   Genes: bll0343

8. 4-Maleylacetoacetate cis-trans-isomerase, EC 5.2.1.2
   4-Maleylacetoacetate <-> 4-Fumarylacetoacetate  (cytoplasm)

9. 4-fumarylacetoacetate fumarylhydrolase, EC 3.7.1.2
   H2O + 4-Fumarylacetoacetate -> H+ + Acetoacetate + Fumarate  (cytoplasm)
   Genes: bll0342

10. Oxohept-3-enedioate:2-Hydroxyhepta-2,4-dienedioate allostery, EC 5.3.3.-
   2-Oxohept-3-enedioate <-> H+ + 2-Hydroxyhepta-2,4-dienedioate  (cytoplasm)

11. 2,4-dihydroxyhept-2-enedioate hydro-lyase, EC 4.2.1.-
   H2O + 2-Hydroxyhepta-2,4-dienedioate <-> 2,4-Dihydroxyhept-2-enedioate  (cytoplasm)
   Genes: bll2970 or blr1240

12. 2-oxo-hept-3-ene-1,7-dioate hydratase, EC 4.2.1.-
   H2O + 2-Oxohept-3-enedioate -> H+ + 2,4-Dihydroxyhept-2-enedioate  (cytoplasm)
   Genes: bll2970 or blr1240

Genes: blr0110, blr3412, blr5933, bll0342, bll2970, blr1240, bll0343, bll0339, bll1053, bll0109